Cardiolipin Biosynthesis CL(18:1(9Z)/16:0/20:4(5Z,8Z,11Z,14Z)/20:2(11Z,14Z)) (SMP0214168)

Organism: Homo sapiens
Category: Metabolite Pathway / Metabolic

Summary:
Cardiolipin (CL) is an important component of the inner mitochondrial membrane where it constitutes about 20% of the total lipid composition. It is essential for the optimal function of numerous enzymes that are involved in mitochondrial energy metabolism (Wikipedia). Cardiolipin biosynthesis occurs mainly in the mitochondria, but there also exists an alternative synthesis route for CDP-diacylglycerol that takes place in the endoplasmic reticulum. This second route may supplement this pathway. All membrane-localized enzymes are coloured dark green in the image. First, dihydroxyacetone phosphate (or glycerone phosphate) from glycolysis is used by the cytosolic enzyme glycerol-3-phosphate dehydrogenase [NAD(+)] to synthesize sn-glycerol 3-phosphate. Second, the mitochondrial outer membrane enzyme glycerol-3-phosphate acyltransferase esterifies an acyl-group to the sn-1 position of sn-glycerol 3-phosphate to form 1-acyl-sn-glycerol 3-phosphate (lysophosphatidic acid or LPA). Third, the enzyme 1-acyl-sn-glycerol-3-phosphate acyltransferase converts LPA into phosphatidic acid (PA or 1,2-diacyl-sn-glycerol 3-phosphate) by esterifying an acyl-group to the sn-2 position of the glycerol backbone. PA is then transferred to the inner mitochondrial membrane to continue cardiolipin synthesis. Fourth, magnesium-dependent phosphatidate cytidylyltransferase catalyzes the conversion of PA into CDP-diacylglycerol. Fifth, CDP-diacylglycerol--glycerol-3-phosphate 3-phosphatidyltransferase synthesizes phosphatidylglycerophosphate (PGP). Sixth, phosphatidylglycerophosphatase and protein-tyrosine phosphatase dephosphorylates PGP to form phosphatidylglycerol (PG). Last, cardiolipin synthase catalyzes the synthesis of cardiolipin by transferring a phosphatidyl group from a second CDP-diacylglycerol to PG. It requires a divalent metal cation cofactor.

Reactions among these elements:
1. Cytidine triphosphate + PA(18:1(9Z)/16:0) => Pyrophosphate + CDP-DG(18:1(9Z)/16:0); enzyme: Phosphatidate cytidylyltransferase 2 (CDS2)
2. Dihydroxyacetone phosphate + NADH => Glycerol 3-phosphate + NAD; enzyme: Glycerol-3-phosphate dehydrogenase [NAD(+)], cytoplasmic (GPD1)
3. CDP-DG(18:1(9Z)/16:0) + Glycerol 3-phosphate => PGP(18:1(9Z)/16:0) + Cytidine monophosphate; enzyme: CDP-diacylglycerol--glycerol-3-phosphate 3-phosphatidyltransferase, mitochondrial (PGS1)
4. Oleoyl-CoA + Glycerol 3-phosphate => Coenzyme A + LysoPA(18:1(9Z)/0:0); enzyme: Glycerol-3-phosphate acyltransferase (GPAM), glycerol-3-phosphate acyltransferase

Proteins:
Glycerol-3-phosphate dehydrogenase [NAD(+)], cytoplasmic (GPD1, P21695); 1-Acyl-sn-glycerol-3-phosphate acyltransferase epsilon (AGPAT5, Q9NUQ2); Phosphatidate cytidylyltransferase 2 (CDS2, O95674); CDP-diacylglycerol--glycerol-3-phosphate 3-phosphatidyltransferase, mitochondrial (PGS1, Q32NB8); Phosphatidylglycerophosphatase and protein-tyrosine phosphatase 1 (PTPMT1, Q8WUK0); Cardiolipin synthase (CRLS1, Q9UJA2); Glycerol-3-phosphate acyltransferase

Genes in the diagram:
GPAM

Metabolites:
CDP-DG(18:1(9Z)/16:0); CDP-DG(20:4(5Z,8Z,11Z,14Z)/20:2(11Z,14Z)); Coenzyme A; Cytidine monophosphate; Cytidine triphosphate; Dihydroxyacetone phosphate; Glycerol 3-phosphate; Hydrogen Ion; LysoPA(18:1(9Z)/0:0); NAD; NADH; Oleoyl-CoA; PA(18:1(9Z)/16:0); PG(16:0/16:0); PGP(18:1(9Z)/16:0); Phosphate; Pyrophosphate; Water

References:
PMID 16678169, PMID 21173190, PMID 22409430, PMID 18238778, PMID 16460752, PMID 24549054, PMID 7772607, PMID 14702039, PMID 17974005